AGORA2 Escherichia coli 1357: CoA synthesis
Organism: Escherichia coli 1357
12 reactions and 10 genes.

1. 3-methyl-2-oxobutanoate hydroxymethyltransferase (MOHMT), EC 2.1.2.11
   3-methyl-2-oxobutanoate + H2O + 5,10-Methylenetetrahydrofolate → 2-Dehydropantoate + 5,6,7,8-Tetrahydrofolate  (cytosol)
   Genes: 670905.3.4823.peg

2. 2-dehydropantoate 2-reductase (DPR), EC 1.1.1.169
   2-Dehydropantoate + H+ + NADPH → NADP+ + (R)-Pantoate  (cytosol)
   Genes: 670905.3.1830.peg

3. pantothenate synthase (PANTS), EC 6.3.2.1
   beta-alanine + ATP + (R)-Pantoate → AMP + H+ + (R)-Pantothenate + Diphosphate  (cytosol)
   Genes: 670905.3.4822.peg

4. Pantothenate Kinase (PNTK), EC 2.7.1.33
   ATP + (R)-Pantothenate → D-4-Phosphopantothenate + ADP + H+  (cytosol)
   Genes: 670905.3.4259_7.peg

5. Phosphopantothenate-Cysteine Ligase (PPNCL3), EC 6.3.2.-, 6.3.2.5
   D-4-Phosphopantothenate + ATP + L-cysteine → N-((R)-4-Phosphopantothenoyl)-L-cysteine + AMP + H+ + Diphosphate  (cytosol)
   Genes: ECOK1357_RS05795

6. Phosphopantothenoylcysteine Decarboxylase (PPCDC), EC 4.1.1.36
   N-((R)-4-Phosphopantothenoyl)-L-cysteine + H+ → CO2 + Pantetheine 4-phosphate  (cytosol)
   Genes: 670905.3.3922.peg

7. Phosphopantetheine Adenylyltransferase (Ec 2.7.7.3) (PTPAT)
   ATP + H+ + Pantetheine 4-phosphate → Dephospho-CoA + Diphosphate  (cytosol)
   Genes: 670905.3.3917_15.peg

8. Dephospho Coenzyme A Kinase (DPCOAK), EC 2.7.1.24
   ATP + Dephospho-CoA → ADP + CoA + H+  (cytosol)
   Genes: 670905.3.4792_12.peg

9. ATP:Pantothenate 4-Phosphotransferase (r0578), EC 2.7.1.33
   ATP + pantetheine ⇌ ADP + H+ + Pantetheine 4-phosphate  (cytosol)
   Genes: 670905.3.4259_7.peg

10. (R)-4-Phosphopantothenate:L-Cysteine Ligase Ec:6.3.2.5 (r0671)
   D-4-Phosphopantothenate + CTP + L-cysteine → N-((R)-4-Phosphopantothenoyl)-L-cysteine + CMP + H+ + Diphosphate  (cytosol)
   Genes: 670905.3.3922.peg

11. acyl-carrier protein synthase (ACPS1), EC 2.7.8.7
   apoprotein + CoA → acyl carrier protein + H+ + adenosine 3,5-bismonophosphate(4-)  (cytosol)
   Genes: ECOK1357_RS14325

12. [acyl-carrier-protein] phosphodiesterase (ACPpds), EC 3.1.4.14
   acyl carrier protein + H2O → apoprotein + H+ + Pantetheine 4-phosphate  (cytosol)
   Genes: ECOK1357_RS15215